One subsystem of AGORA2 Acinetobacter baumannii NIPH 190, a genome-scale metabolic model of Acinetobacter baumannii NIPH 190, version 2.01: 10 reactions and 5 genes.

reaction | equation | compartment | EC | gene rule | PMID
Cytosine Deaminase | cytosine + Water + proton => Ammonium + uracil | cytosol | 3.5.4.1 | F962_RS17200 | -
DUTP Diphosphatase | dUTP + Water => dUMP + proton + Diphosphate | cytosol | 3.6.1.-, 3.6.1.23, 3.6.1.9 | F962_RS19040 | -
5-Nucleotidase (dUMP) | dUMP + Water => Deoxyuridine + hydrogenphosphate | cytosol | 3.1.3.5, 3.1.3.89 | F962_RS14540 or F962_RS10590 | -
5-Methylcytosine aminohydrolase | 5-Methylcytosine + Water + proton => Ammonium + Thymine | cytosol | 3.5.4.1 | F962_RS17200 | -
5-Nucleotidase (dCMP) | dCMP + Water => Deoxycytidine + hydrogenphosphate | cytosol | 3.1.3.5, 3.1.3.89 | F962_RS14540 | -
5-Nucleotidase (CMP) | CMP + Water => Cytidine + hydrogenphosphate | cytosol | 3.1.3.5, 3.1.3.91 | F962_RS14540 | -
pyrimidine nucleoside phosphorylase cytosine | cytosine + alpha-D-Ribose 1-phosphate <=> Cytidine + hydrogenphosphate | cytosol | 2.4.2.2 | - | -
5-Nucleotidase (dTMP) | dTMP + Water => hydrogenphosphate + Thymidine | cytosol | 3.1.3.35, 3.1.3.5, 3.1.3.89 | F962_RS14540 | -
P1,P4-Bis(5-nucleosyl)-tetraphosphate nucleotidohydrolase | Water + P1,P4-Bis(5-uridyl) tetraphosphate; UppppU <=> 2 proton + UMP + UTP | cytosol | 3.6.1.17 | F962_RS15020 | -
5-Nucleotidase (UMP) | Water + UMP => hydrogenphosphate + Uridine | cytosol | 3.1.3.5 | F962_RS14540 | -

Genes: F962_RS17200, F962_RS19040, F962_RS14540, F962_RS10590, F962_RS15020

Subsystem: Pyrimidine catabolism